# Arginine and proline metabolism - Magnetospirillum sp. ME-1
KEGG pathway magn00330
Organism: Magnetospirillum sp. ME-1 (Prokaryotes > Bacteria > Alphaproteobacteria > Magnetospirillum)
The steps and any description are KEGG's general ones. This genome's genes are matched to them by orthology.
Class: Metabolism > Amino acid metabolism

Proline biosynthesis, glutamate => proline (module M00015, complete in this genome):
1) L-Glutamate => L-Glutamyl 5-phosphate. ATP + L-Glutamate <=> ADP + L-Glutamyl 5-phosphate (R00239, EC 2.7.2.11). Catalysed by glutamate 5-kinase: WV31_03880.
2) L-Glutamyl 5-phosphate => L-Glutamate 5-semialdehyde. L-Glutamate 5-semialdehyde + Orthophosphate + NADP+ <=> L-Glutamyl 5-phosphate + NADPH + H+ (R03313, EC 1.2.1.41). Catalysed by glutamate-5-semialdehyde dehydrogenase: WV31_03885.
3) L-Glutamate 5-semialdehyde <=> (S)-1-Pyrroline-5-carboxylate. L-Glutamate 5-semialdehyde <=> (S)-1-Pyrroline-5-carboxylate + H2O (R03314). Non-enzymatic.
4) (S)-1-Pyrroline-5-carboxylate <=> L-Proline. L-Proline + NADP+ <=> (S)-1-Pyrroline-5-carboxylate + NADPH + H+ (R01251, EC 1.5.1.2). Catalysed by pyrroline-5-carboxylate reductase: WV31_03085.

Polyamine biosynthesis, arginine => ornithine => putrescine (module M00134, complete in this genome):
1) L-Arginine => L-Ornithine. L-Arginine + H2O <=> L-Ornithine + Urea (R00551, EC 3.5.3.1). Catalysed by arginase: WV31_07530.
2) L-Ornithine => Putrescine. L-Ornithine <=> Putrescine + CO2 (R00670, EC 4.1.1.17). Catalysed by ornithine decarboxylase: WV31_00155, WV31_00210, WV31_17780.

Proline degradation, proline => glutamate (module M00970, complete in this genome):
1) L-Proline => (S)-1-Pyrroline-5-carboxylate. L-Proline + Quinone <=> (S)-1-Pyrroline-5-carboxylate + Hydroquinone (R01253, EC 1.5.5.2). Catalysed by RHH-type transcriptional regulator, proline utilization regulon repressor / proline dehydrogenase / delta 1-pyrroline-5-carboxylate dehydrogenase: WV31_06955.
2) (S)-1-Pyrroline-5-carboxylate <=> L-Glutamate 5-semialdehyde. L-Glutamate 5-semialdehyde <=> (S)-1-Pyrroline-5-carboxylate + H2O (R03314). Non-enzymatic.
3) L-Glutamate 5-semialdehyde => L-Glutamate. L-Glutamate 5-semialdehyde + NADP+ + H2O <=> L-Glutamate + NADPH + H+ (R13148, EC 1.2.1.88). Catalysed by RHH-type transcriptional regulator, proline utilization regulon repressor / proline dehydrogenase / delta 1-pyrroline-5-carboxylate dehydrogenase: WV31_06955.

Proline metabolism (module M00972, partly present):
1) L-Ornithine <=> L-Glutamate 5-semialdehyde. L-Ornithine + 2-Oxoglutarate <=> L-Glutamate 5-semialdehyde + L-Glutamate (R00667, EC 2.6.1.13). Catalysed by ornithine--oxo-acid transaminase: WV31_07535.
2) L-Glutamate 5-semialdehyde <=> (S)-1-Pyrroline-5-carboxylate. L-Glutamate 5-semialdehyde <=> (S)-1-Pyrroline-5-carboxylate + H2O (R03314). Non-enzymatic.
3) (S)-1-Pyrroline-5-carboxylate <=> L-Proline. L-Proline + NAD+ <=> (S)-1-Pyrroline-5-carboxylate + NADH + H+ (R01248, EC 1.5.1.2). Catalysed by pyrroline-5-carboxylate reductase: WV31_03085. Alternatively: Reaction R01251 (WV31_03085), as in step 4 of module M00015.
4) L-Proline => (S)-1-Pyrroline-5-carboxylate. Reaction R01253 (WV31_06955), as in step 1 of module M00970.

Further reactions:
  N4-Acetylaminobutanal => 4-Acetamidobutanoate. N4-Acetylaminobutanal + NAD+ + H2O <=> 4-Acetamidobutanoate + NADH + H+ (R05050, EC 1.2.1.3). Catalysed by aldehyde dehydrogenase (NAD+): WV31_06295.
  4-Guanidinobutanamide => 4-Guanidinobutanoate. 4-Guanidinobutanamide + H2O <=> 4-Guanidinobutanoate + Ammonia (R03180, EC 3.5.1.4). Catalysed by amidase: WV31_20700.
  4-Aminobutyraldehyde => 4-Aminobutanoate. 4-Aminobutyraldehyde + NADP+ + H2O <=> 4-Aminobutanoate + NADPH + H+ (R01986, EC 1.2.1.3). Catalysed by aldehyde dehydrogenase (NAD+): WV31_06295.
  4-Aminobutyraldehyde => 4-Aminobutanoate. 4-Aminobutyraldehyde + NAD+ + H2O <=> 4-Aminobutanoate + NADH + H+ (R02549, EC 1.2.1.3). Catalysed by aldehyde dehydrogenase (NAD+): WV31_06295.
  L-Glutamate 5-semialdehyde => L-Glutamate. L-Glutamate 5-semialdehyde + NAD+ + H2O <=> L-Glutamate + NADH + H+ (R00245, EC 1.2.1.88). Catalysed by RHH-type transcriptional regulator, proline utilization regulon repressor / proline dehydrogenase / delta 1-pyrroline-5-carboxylate dehydrogenase: WV31_06955.
  (S)-1-Pyrroline-5-carboxylate => L-Glutamate. (S)-1-Pyrroline-5-carboxylate + NAD+ + 2 H2O <=> L-Glutamate + NADH + H+ (R00707, EC 1.2.1.88). Catalysed by RHH-type transcriptional regulator, proline utilization regulon repressor / proline dehydrogenase / delta 1-pyrroline-5-carboxylate dehydrogenase: WV31_06955.
  L-1-Pyrroline-3-hydroxy-5-carboxylate => Hydroxyproline. Hydroxyproline + NAD+ <=> L-1-Pyrroline-3-hydroxy-5-carboxylate + NADH + H+ (R03291, EC 1.5.1.2). Catalysed by pyrroline-5-carboxylate reductase: WV31_03085.
  L-1-Pyrroline-3-hydroxy-5-carboxylate => Hydroxyproline. Hydroxyproline + NADP+ <=> L-1-Pyrroline-3-hydroxy-5-carboxylate + NADPH + H+ (R03293, EC 1.5.1.2). Catalysed by pyrroline-5-carboxylate reductase: WV31_03085.
  L-4-Hydroxyglutamate semialdehyde => L-erythro-4-Hydroxyglutamate. L-erythro-4-Hydroxyglutamate + NADH + H+ <=> L-4-Hydroxyglutamate semialdehyde + NAD+ + H2O (R05051, EC 1.2.1.88). Catalysed by RHH-type transcriptional regulator, proline utilization regulon repressor / proline dehydrogenase / delta 1-pyrroline-5-carboxylate dehydrogenase: WV31_06955.
  L-erythro-4-Hydroxyglutamate => (4R)-4-Hydroxy-2-oxoglutarate. L-erythro-4-Hydroxyglutamate + 2-Oxoglutarate <=> (4R)-4-Hydroxy-2-oxoglutarate + L-Glutamate (R05052, EC 2.6.1.1). Catalysed by aspartate aminotransferase: WV31_03025.
  L-1-Pyrroline-3-hydroxy-5-carboxylate => L-erythro-4-Hydroxyglutamate. L-1-Pyrroline-3-hydroxy-5-carboxylate + NAD+ + 2 H2O <=> L-erythro-4-Hydroxyglutamate + NADH + H+ (R04444, EC 1.2.1.88). Catalysed by RHH-type transcriptional regulator, proline utilization regulon repressor / proline dehydrogenase / delta 1-pyrroline-5-carboxylate dehydrogenase: WV31_06955.
  L-1-Pyrroline-3-hydroxy-5-carboxylate => L-erythro-4-Hydroxyglutamate. L-1-Pyrroline-3-hydroxy-5-carboxylate + NADP+ + 2 H2O <=> L-erythro-4-Hydroxyglutamate + NADPH + H+ (R04445, EC 1.2.1.88). Catalysed by RHH-type transcriptional regulator, proline utilization regulon repressor / proline dehydrogenase / delta 1-pyrroline-5-carboxylate dehydrogenase: WV31_06955.
  Peptide => L-Proline. Peptide + H2O <=> L-Proline + Peptide (R00135, EC 3.4.11.5). Catalysed by proline iminopeptidase: WV31_03530.

Modules complete in this genome:
  Polyamine biosynthesis, arginine => ornithine => putrescine (M00134)
  Proline biosynthesis, glutamate => proline (M00015)
  Proline degradation, proline => glutamate (M00970)
